One subsystem of AGORA2 Escherichia coli O157 H7 str H093800014, a genome-scale metabolic model of Escherichia coli O157 H7 str H093800014, version 2.01: 10 reactions and 12 genes.

reaction | equation | compartment | EC | gene rule | PMID
Alanine Racemase | L-alanine <=> D-alanine | cytosol | 5.1.1.1 | 1240385.3.619.peg or 1240385.3.4803.peg | -
D-alanine--D-alanine ligase (EC 6.3.2.4) | 2 D-alanine + ATP => ADP + D-Alanyl-D-alanine + H+ + phosphate | cytosol | 6.3.2.4 | - | -
D-Amino acid dehydrogenase | D-alanine + FAD + H2O => FADH2 + Ammonium + Pyruvate | cytosol | 1.4.99.1 | QZ19_RS23945 | -
Argininosuccinate Lyase | N(omega)-(L-Arginino)succinate <=> L-arginine + Fumarate | cytosol | 4.3.2.1 | 1240385.3.4404_25.peg or 1240385.3.4586_26.peg | -
Argininosuccinate Synthase | L-aspartate + ATP + L-citrulline => AMP + N(omega)-(L-Arginino)succinate + H+ + Diphosphate | cytosol | 6.3.4.5 | 1240385.3.3032_23.peg | -
Asparagine Synthase (Glutamine-Hydrolysing) | L-aspartate + ATP + L-glutamine + H2O => AMP + L-asparagine + L-glutamate + H+ + Diphosphate | cytosol | 6.3.5.4 | 1240385.3.2852_11.peg | -
L-Asparagine Amidohydrolase / Cyanoamino Acid Metabolism / Nitrogen Metabolism Ec:3.5.1.1 Ec:3.5.1.38 | L-asparagine + H2O => L-aspartate + Ammonium | cytosol | 3.5.1.38 | 1240385.3.2595_16.peg or 1240385.3.3857_15.peg | -
asparagine synthetase | L-aspartate + ATP + Ammonium => AMP + L-asparagine + H+ + Diphosphate | cytosol | 6.3.1.1 | 1240385.3.2283.peg | -
L-aspartase | L-aspartate => Fumarate + Ammonium | cytosol | 4.3.1.1 | QZ19_RS03555 | -
Aspartate Transaminase | 2-Oxoglutarate + L-aspartate <=> L-glutamate + Oxaloacetate | cytosol | 2.6.1.1 | 1240385.3.1838.peg | -

Genes: 1240385.3.619.peg, 1240385.3.4803.peg, 1240385.3.4404_25.peg, 1240385.3.4586_26.peg, 1240385.3.3032_23.peg, 1240385.3.2852_11.peg, 1240385.3.2283.peg, QZ19_RS03555, 1240385.3.1838.peg, QZ19_RS23945, 1240385.3.2595_16.peg, 1240385.3.3857_15.peg

Subsystem: Alanine and aspartate metabolism